AGORA2 Lactobacillus delbrueckii subsp bulgaricus 2038: Glycerophospholipid metabolism
Organism: Lactobacillus delbrueckii subsp bulgaricus 2038
118 reactions and 43 genes.
Reactions are grouped by the subsystem they have in other AGORA2 strains.

1. 14-methyl-hexa-decanoyl-ACP[acyl-carrier-protein] transferase (AIHPDCOATA), EC 2.3.1.180
   14-methyl-hexa-decanoyl-ACP + Coenzyme A <=> acyl carrier protein + fa12coa,Anteiso-C17:0 CoA Anteisoheptadecanoyl-CoA  (cytoplasm)
   Genes: LBU_RS03870

2. 2-methylbutanoyl-CoA[acyl-carrier-protein] transferase (2MBCOATA), EC 2.3.1.180
   2-methylbutanoyl-CoA(4-) + acyl carrier protein <=> 2-methylbutanoyl-ACP,2-methylbutyryl-ACP + Coenzyme A  (cytoplasm)
   Genes: LBU_RS03870

3. 12-methyl-tetra-decanoyl-ACP[acyl-carrier-protein] transferase (AIPDCOATA), EC 2.3.1.180
   12-methyl-tetra-decanoyl-ACP + Coenzyme A <=> acyl carrier protein + fa4coa,Anteiso-C15:0 CoA Anteisopentadecanoyl-CoA  (cytoplasm)
   Genes: LBU_RS03870

4. 2-methylpropionyl-CoA[acyl-carrier-protein] transferase (IBCOATA), EC 2.3.1.180
   acyl carrier protein + isobutyryl-CoA(4-) <=> 2-methylpropionyl-ACP,isobutyryl-ACP + Coenzyme A  (cytoplasm)
   Genes: LBU_RS03870

5. 14-methyl-pentadecanoyl-ACP[acyl-carrier-protein] transferase (IHDCOATA), EC 2.3.1.180
   14-methyl-pentadecanoyl-ACP + Coenzyme A <=> acyl carrier protein + fa6coa,Iso-C16:0 CoA Isohexadecanoyl-CoA  (cytoplasm)
   Genes: LBU_RS03870

6. 15-methyl-hexa-decanoyl-ACP[acyl-carrier-protein] transferase (IHPDCOATA), EC 2.3.1.180
   15-methyl-hexa-decanoyl-ACP + Coenzyme A <=> acyl carrier protein + fa11coa, Iso-C17:0 CoA Isoheptadecanoyl-CoA  (cytoplasm)
   Genes: LBU_RS03870

7. 13-methyl-tetra-decanoyl-ACP[acyl-carrier-protein] transferase (IPDCOATA), EC 2.3.1.180
   13-methyl-tetra-decanoyl-ACP + Coenzyme A <=> acyl carrier protein + fa3coa,Iso-C15:0 CoA Isopentadecanoyl-CoA  (cytoplasm)
   Genes: LBU_RS03870

8. 12-methyl-tridecanoyl-ACP[acyl-carrier-protein] transferase (ITDCOATA), EC 2.3.1.180
   12-methyl-tridecanoyl-ACP + Coenzyme A <=> acyl carrier protein + fa1coa,Iso-C14:0 CoA Isotetradecanoyl-CoA  (cytoplasm)
   Genes: LBU_RS03870

9. 3-methylbutanoyl-CoA[acyl-carrier-protein] transferase (IVCOATA), EC 2.3.1.180
   acyl carrier protein + Isovaleryl-CoA <=> 3-methylbutanoyl-ACP,isovaleryl-ACP + Coenzyme A  (cytoplasm)
   Genes: LBU_RS03870

10. Malonyl CoAacyl carrier protein S malonyltransferase (MACPMT)
   acyl carrier protein + Malonyl-CoA => Coenzyme A + Malonyl-[acyl-carrier protein]  (cytoplasm)
   Genes: LBU_RS03870

11. hexadecanoyl-ACP[acyl-carrier-protein] transferase (PMTCOATA), EC 2.3.1.180
   Coenzyme A + Palmitoyl-ACP (n-C16:0ACP) <=> acyl carrier protein + Palmitoyl-CoA (n-C16:0CoA)  (cytoplasm)
   Genes: LBU_RS03870

12. stearyl-ACP[acyl-carrier-protein] transferase (STCOATA), EC 2.3.1.180
   Coenzyme A + Octadecanoyl-ACP (n-C18:0ACP) <=> acyl carrier protein + Stearoyl-CoA (n-C18:0CoA)  (cytoplasm)
   Genes: LBU_RS03870

13. tetradecanoyl-ACP[acyl-carrier-protein] transferase (TDCOATA), EC 2.3.1.180
   Coenzyme A + Myristoyl-ACP (n-C14:0ACP) <=> acyl carrier protein + Tetradecanoyl-CoA (n-C14:0CoA)  (cytoplasm)
   Genes: LBU_RS03870

14. myristoyl-1-acylglycerol-3-phosphate O-acyltransferase (ACOAAGPAT140), EC 2.3.1.51
   1-tetradecanoyl-sn-glycerol 3-phosphate + Tetradecanoyl-CoA (n-C14:0CoA) => Coenzyme A + 1,2-ditetradecanoyl-sn-glycerol 3-phosphate  (cytoplasm)
   Genes: WP_003618565.1 or LBU_RS06190

15. CDP-diacylglycerol synthetase (n-C14:0) (DASYN140), EC 2.7.7.41
   CTP + proton + 1,2-ditetradecanoyl-sn-glycerol 3-phosphate => CDP-1,2-ditetradecanoylglycerol + Diphosphate  (cytoplasm)
   Genes: LBU_RS06155 or WP_003618579.1

16. Phosphatidylglycerol synthase (n-C14:0) (PGSA140), EC 2.7.8.5
   CDP-1,2-ditetradecanoylglycerol + Glycerol 3-phosphate => CMP + proton + Phosphatidylglycerophosphate (ditetradecanoyl, n-C14:0)  (cytoplasm)
   Genes: LBU_RS02545 or WP_002877019.1

17. stearoyl-1-acylglycerol-3-phosphate O-acyltransferase (ACOAAGPAT180), EC 2.3.1.51
   1-octadecanoyl-sn-glycerol 3-phosphate + Stearoyl-CoA (n-C18:0CoA) => Coenzyme A + 1,2-dioctadecanoyl-sn-glycerol 3-phosphate  (cytoplasm)
   Genes: LBU_RS06190 or WP_003618565.1

18. CDP-diacylglycerol synthetase (n-C18:0) (DASYN180), EC 2.7.7.41
   CTP + proton + 1,2-dioctadecanoyl-sn-glycerol 3-phosphate => CDP-1,2-dioctadecanoylglycerol + Diphosphate  (cytoplasm)
   Genes: WP_003618579.1 or LBU_RS06155

19. Phosphatidylglycerol synthase (n-C18:0) (PGSA180), EC 2.7.8.5
   CDP-1,2-dioctadecanoylglycerol + Glycerol 3-phosphate => CMP + proton + Phosphatidylglycerophosphate (dioctadecanoyl, n-C18:0)  (cytoplasm)
   Genes: WP_002877019.1 or LBU_RS02545

20. phosphatidylglycerol phosphate phosphatase (n-C18:0) (PGPP180), EC 3.1.3.27
   Water + Phosphatidylglycerophosphate (dioctadecanoyl, n-C18:0) => Phosphatidylglycerol (dioctadecanoyl, n-C18:0) + hydrogenphosphate  (cytoplasm)

21. stearoyl-cardiolipin synthase (CLPNS180), EC 2.7.8.-
   2 Phosphatidylglycerol (dioctadecanoyl, n-C18:0) <=> cardiolipin (tetraoctadecanoyl, n-C18:0) + Glycerol  (cytoplasm)
   Genes: LBU_RS00670

22. myristoyl-cardiolipin synthase (CLPNS140), EC 2.7.8.-
   2 Phosphatidylglycerol (ditetradecanoyl, n-C14:0) <=> cardiolipin (tetratetradecanoyl, n-C14:0) + Glycerol  (cytoplasm)
   Genes: LBU_RS00670

23. palmitoyl-cardiolipin synthase (CLPNS160), EC 2.7.8.-
   2 Phosphatidylglycerol (dihexadecanoyl, n-C16:0) <=> cardiolipin (tetrahexadecanoyl, n-C16:0) + Glycerol  (cytoplasm)
   Genes: LBU_RS00670

24. anteisopentadecanoyl-cardiolipin synthase (CLPNSAI15), EC 2.7.8.-
   2 Phosphatidylglycerol (12-methyl-tetradecanoyl, anteiso-C15) <=> cardiolipin (12-methyl-tetradecanoyl, anteiso-C15) + Glycerol  (cytoplasm)
   Genes: LBU_RS00670

25. anteisoheptadecanoyl-cardiolipin synthase (CLPNSAI17), EC 2.7.8.-
   2 Phosphatidylglycerol (14-methyl-hexadecanoyl, anteiso-C17) <=> cardiolipin (14-methyl-hexadecanoyl, anteiso-C17) + Glycerol  (cytoplasm)
   Genes: LBU_RS00670

26. isotetradecanoyl-cardiolipin synthase (CLPNSI14), EC 2.7.8.-
   2 Phosphatidylglycerol (12-methyltridecanoyl, iso-C14) <=> cardiolipin (12-methyl-tridecanoyl, iso-C14) + Glycerol  (cytoplasm)
   Genes: LBU_RS00670

27. isopentadecanoyl-cardiolipin synthase (CLPNSI15), EC 2.7.8.-
   2 Phosphatidylglycerol (13-methyltetradecanoyl, iso-C15) <=> cardiolipin (13-methyl-tetradecanoyl, iso-C15) + Glycerol  (cytoplasm)
   Genes: LBU_RS00670

28. isohexadecanoyl-cardiolipin synthase (CLPNSI16), EC 2.7.8.-
   2 Phosphatidylglycerol (14-methylpentadecanoyl, iso-C16) <=> cardiolipin (14-methyl-pentadecanoyl, iso-C16) + Glycerol  (cytoplasm)
   Genes: LBU_RS00670

29. isoheptadecanoyl-cardiolipin synthase (CLPNSI17), EC 2.7.8.-
   2 Phosphatidylglycerol (15-methyl-hexadecanoyl, iso-C17) <=> cardiolipin (15-methyl-hexadecanoyl, iso-C17) + Glycerol  (cytoplasm)
   Genes: LBU_RS00670

30. Phosphatidylserine syntase (n-C18:0) (PSSA180), EC 2.7.8.8
   CDP-1,2-dioctadecanoylglycerol + L-serine => CMP + proton + phosphatidylserine (dioctadecanoyl, n-C18:0)  (cytoplasm)

31. Phosphatidylserine decarboxylase (n-C18:0) (PSD180), EC 4.1.1.65
   proton + phosphatidylserine (dioctadecanoyl, n-C18:0) => Carbon dioxide + phosphatidylethanolamine (dioctadecanoyl, n-C18:0)  (cytoplasm)

32. palmitoyl-1-acylglycerol-3-phosphate O-acyltransferase (ACOAAGPAT160), EC 2.3.1.51
   1-hexadecanoyl-sn-glycerol 3-phosphate + Palmitoyl-CoA (n-C16:0CoA) => Coenzyme A + 1,2-dihexadecanoyl-sn-glycerol 3-phosphate  (cytoplasm)
   Genes: WP_003618565.1 or LBU_RS06190

33. CDP-diacylglycerol synthetase (n-C16:0) (DASYN160), EC 2.7.7.41
   CTP + proton + 1,2-dihexadecanoyl-sn-glycerol 3-phosphate => CDP-1,2-dihexadecanoylglycerol + Diphosphate  (cytoplasm)
   Genes: LBU_RS06155 or WP_003618579.1

34. Phosphatidylglycerol synthase (n-C16:0) (PGSA160), EC 2.7.8.5
   CDP-1,2-dihexadecanoylglycerol + Glycerol 3-phosphate => CMP + proton + Phosphatidylglycerophosphate (dihexadecanoyl, n-C16:0)  (cytoplasm)
   Genes: WP_002877019.1 or LBU_RS02545

35. isotetradecanoyl-1-acylglycerol-3-phosphate O-acyltransferase (ACOAAGPATI14), EC 2.3.1.51
   1-isotetradecanoyl-sn-glycerol 3-phosphate (12-methyl-tridecanoyl, iso-C14) + fa1coa,Iso-C14:0 CoA Isotetradecanoyl-CoA => Coenzyme A + proton + 1,2-diisotetradecanoyl-sn-glycerol 3-phosphate (12-methyl-tridecanoyl, iso-C14)  (cytoplasm)
   Genes: WP_003618565.1 or LBU_RS06190

36. isotetradecanoyl-phosphatidate cytidylyltransferase (DASYNI14), EC 2.7.7.41
   CTP + proton + 1,2-diisotetradecanoyl-sn-glycerol 3-phosphate (12-methyl-tridecanoyl, iso-C14) => CDP-1,2-diisotetradecanoylglycerol (12-methyl-tridecanoyl, iso-C14) + Diphosphate  (cytoplasm)
   Genes: LBU_RS06155 or WP_003618579.1

37. isotetradecanoyl-CDPdiacylglycerolsn-glycerol-3-phosphate 3-phosphatidyltransferase (PGSAI14), EC 2.7.8.5
   CDP-1,2-diisotetradecanoylglycerol (12-methyl-tridecanoyl, iso-C14) + Glycerol 3-phosphate => CMP + proton + Phosphatidylglycerophosphate (12-methyltridecanoyl, iso-C14)  (cytoplasm)
   Genes: WP_002877019.1 or LBU_RS02545

38. isotetradecanoyl-glycerol-3-phosphate O-acyltransferase (G3PATI14), EC 2.3.1.15
   Glycerol 3-phosphate + proton + fa1coa,Iso-C14:0 CoA Isotetradecanoyl-CoA => 1-isotetradecanoyl-sn-glycerol 3-phosphate (12-methyl-tridecanoyl, iso-C14) + Coenzyme A  (cytoplasm)
   Genes: LBU_RS06370 and LBU_RS04520

39. isopentadecanoyl-1-acylglycerol-3-phosphate O-acyltransferase (ACOAAGPATI15), EC 2.3.1.51
   1-isopentadecanoyl-sn-glycerol 3-phosphate (13-methyl-tetradecanoyl, iso-C15) + fa3coa,Iso-C15:0 CoA Isopentadecanoyl-CoA => Coenzyme A + proton + 1,2-diisopentadecanoyl-sn-glycerol 3-phosphate (13-methyl-tetradecanoyl, iso-C15)  (cytoplasm)
   Genes: WP_003618565.1 or LBU_RS06190

40. isopentadecanoyl-phosphatidate cytidylyltransferase (DASYNI15), EC 2.7.7.41
   CTP + proton + 1,2-diisopentadecanoyl-sn-glycerol 3-phosphate (13-methyl-tetradecanoyl, iso-C15) => CDP-1,2-diisopentadecanoylglycerol (13-methyl-tetradecanoyl, iso-C15) + Diphosphate  (cytoplasm)
   Genes: LBU_RS06155 or WP_003618579.1

41. isopentadecanoyl-CDPdiacylglycerolsn-glycerol-3-phosphate 3-phosphatidyltransferase (PGSAI15), EC 2.7.8.5
   CDP-1,2-diisopentadecanoylglycerol (13-methyl-tetradecanoyl, iso-C15) + Glycerol 3-phosphate => CMP + proton + Phosphatidylglycerophosphate (13-methyltetradecanoyl, iso-C15)  (cytoplasm)
   Genes: WP_002877019.1 or LBU_RS02545

42. isopentadecanoyl-glycerol-3-phosphate O-acyltransferase (G3PATI15), EC 2.3.1.15
   Glycerol 3-phosphate + proton + fa3coa,Iso-C15:0 CoA Isopentadecanoyl-CoA => 1-isopentadecanoyl-sn-glycerol 3-phosphate (13-methyl-tetradecanoyl, iso-C15) + Coenzyme A  (cytoplasm)
   Genes: LBU_RS04520 and LBU_RS06370

43. isoheptadecanoyl-1-acylglycerol-3-phosphate O-acyltransferase (ACOAAGPATI17), EC 2.3.1.51
   1-isoheptadecanoyl-sn-glycerol 3-phosphate (15-methyl-hexadecanoyl, iso-C17) + fa11coa, Iso-C17:0 CoA Isoheptadecanoyl-CoA => Coenzyme A + 1,2-diisoheptadecanoyl-sn-glycerol 3-phosphate (15-methyl-hexadecanoyl, iso-C17)  (cytoplasm)
   Genes: WP_003618565.1 or LBU_RS06190

44. isoheptadecanoyl-phosphatidate cytidylyltransferase (DASYNI17), EC 2.7.7.41
   CTP + proton + 1,2-diisoheptadecanoyl-sn-glycerol 3-phosphate (15-methyl-hexadecanoyl, iso-C17) => CDP-1,2-diisoheptadecanoylglycerol (15-methyl-hexadecanoyl, iso-C17) + Diphosphate  (cytoplasm)
   Genes: LBU_RS06155 or WP_003618579.1

45. isoheptadecanoyl-CDPdiacylglycerolsn-glycerol-3-phosphate 3-phosphatidyltransferase (PGSAI17), EC 2.7.8.5
   CDP-1,2-diisoheptadecanoylglycerol (15-methyl-hexadecanoyl, iso-C17) + Glycerol 3-phosphate => CMP + proton + Phosphatidylglycerophosphate (15-methyl-hexadecanoyl, iso-C17)  (cytoplasm)
   Genes: WP_002877019.1 or LBU_RS02545

46. isoheptadecanoyl-Phosphatidylglycerophosphate phosphohydrolase (PGPPI17), EC 3.1.3.27
   Water + Phosphatidylglycerophosphate (15-methyl-hexadecanoyl, iso-C17) => Phosphatidylglycerol (15-methyl-hexadecanoyl, iso-C17) + hydrogenphosphate  (cytoplasm)

47. isoheptadecanoyl-CDPdiacylglycerol-serine O-phosphatidyltransferase (PSSAI17), EC 2.7.8.8
   CDP-1,2-diisoheptadecanoylglycerol (15-methyl-hexadecanoyl, iso-C17) + L-serine => CMP + proton + Phosphatidylserine (15-methyl-hexadecanoyl, iso-C17)  (cytoplasm)

48. isoheptadecanoyl-phosphatidylserine decarboxylase (PSDI17), EC 4.1.1.65
   proton + Phosphatidylserine (15-methyl-hexadecanoyl, iso-C17) => Carbon dioxide + Phosphatidylethanolamine (15-methyl-hexadecanoyl, iso-C17)  (cytoplasm)

49. isoheptadecanoyl-glycerol-3-phosphate O-acyltransferase (G3PATI17), EC 2.3.1.15
   Glycerol 3-phosphate + fa11coa, Iso-C17:0 CoA Isoheptadecanoyl-CoA => 1-isoheptadecanoyl-sn-glycerol 3-phosphate (15-methyl-hexadecanoyl, iso-C17) + Coenzyme A  (cytoplasm)
   Genes: LBU_RS06370 and LBU_RS04520

50. isohexadecanoyl-1-acylglycerol-3-phosphate O-acyltransferase (ACOAAGPATI16), EC 2.3.1.51
   1-isohexadecanoyl-sn-glycerol 3-phosphate (14-methyl-pentadecanoyl, iso-C16) + fa6coa,Iso-C16:0 CoA Isohexadecanoyl-CoA => Coenzyme A + proton + 1,2-diisohexadecanoyl-sn-glycerol 3-phosphate (14-methyl-pentadecanoyl, iso-C16)  (cytoplasm)
   Genes: WP_003618565.1 or LBU_RS06190

51. isohexadecanoyl-phosphatidate cytidylyltransferase (DASYNI16), EC 2.7.7.41
   CTP + proton + 1,2-diisohexadecanoyl-sn-glycerol 3-phosphate (14-methyl-pentadecanoyl, iso-C16) => CDP-1,2-diisohexadecanoylglycerol (14-methyl-pentadecanoyl, iso-C16) + Diphosphate  (cytoplasm)
   Genes: LBU_RS06155 or WP_003618579.1

52. isohexadecanoyl-CDPdiacylglycerolsn-glycerol-3-phosphate 3-phosphatidyltransferase (PGSAI16), EC 2.7.8.5
   CDP-1,2-diisohexadecanoylglycerol (14-methyl-pentadecanoyl, iso-C16) + Glycerol 3-phosphate => CMP + proton + Phosphatidylglycerophosphate (14-methylpentadecanoyl, iso-C16)  (cytoplasm)
   Genes: WP_002877019.1 or LBU_RS02545

53. isohexadecanoyl-glycerol-3-phosphate O-acyltransferase (G3PATI16), EC 2.3.1.15
   Glycerol 3-phosphate + proton + fa6coa,Iso-C16:0 CoA Isohexadecanoyl-CoA => 1-isohexadecanoyl-sn-glycerol 3-phosphate (14-methyl-pentadecanoyl, iso-C16) + Coenzyme A  (cytoplasm)
   Genes: LBU_RS06370 and LBU_RS04520

54. anteisopentadecanoyl-1-acylglycerol-3-phosphate O-acyltransferase (ACOAAGPATAI15), EC 2.3.1.51
   1-anteisopentadecanoyl-sn-glycerol 3-phosphate (12-methyl-tetradecanoyl, anteiso-C15) + fa4coa,Anteiso-C15:0 CoA Anteisopentadecanoyl-CoA => Coenzyme A + proton + 1,2-dianteisopentadecanoyl-sn-glycerol 3-phosphate (12-methyl-tetradecanoyl, anteiso-C15)  (cytoplasm)
   Genes: LBU_RS06190 or WP_003618565.1

55. anteisopentadecanoyl-phosphatidate cytidylyltransferase (DASYNAI15), EC 2.7.7.41
   CTP + proton + 1,2-dianteisopentadecanoyl-sn-glycerol 3-phosphate (12-methyl-tetradecanoyl, anteiso-C15) => CDP-1,2-dianteisopentadecanoylglycerol (12-methyl-tetradecanoyl, anteiso-C15) + Diphosphate  (cytoplasm)
   Genes: WP_003618579.1 or LBU_RS06155

56. anteisopentadecanoyl-CDPdiacylglycerolsn-glycerol-3-phosphate 3-phosphatidyltransferase (PGSAAI15), EC 2.7.8.5
   CDP-1,2-dianteisopentadecanoylglycerol (12-methyl-tetradecanoyl, anteiso-C15) + Glycerol 3-phosphate => CMP + proton + Phosphatidylglycerophosphate (12-methyl-tetradecanoyl, anteiso-C15)  (cytoplasm)
   Genes: LBU_RS02545 or WP_002877019.1

57. anteisopentadecanoyl-glycerol-3-phosphate O-acyltransferase (G3PATAI15), EC 2.3.1.15
   fa4coa,Anteiso-C15:0 CoA Anteisopentadecanoyl-CoA + Glycerol 3-phosphate + proton => 1-anteisopentadecanoyl-sn-glycerol 3-phosphate (12-methyl-tetradecanoyl, anteiso-C15) + Coenzyme A  (cytoplasm)
   Genes: LBU_RS06370 and LBU_RS04520

58. anteisoheptadecanoyl-1-acylglycerol-3-phosphate O-acyltransferase (ACOAAGPATAI17), EC 2.3.1.51
   1-anteisoheptadecanoyl-sn-glycerol 3-phosphate (14-methyl-hexadecanoyl, anteiso-C17) + fa12coa,Anteiso-C17:0 CoA Anteisoheptadecanoyl-CoA => Coenzyme A + 1,2-dianteisoheptadecanoyl-sn-glycerol 3-phosphate (14-methyl-hexadecanoyl, anteiso-C17)  (cytoplasm)
   Genes: WP_003618565.1 or LBU_RS06190

59. anteisoheptadecanoyl-phosphatidate cytidylyltransferase (DASYNAI17), EC 2.7.7.41
   CTP + proton + 1,2-dianteisoheptadecanoyl-sn-glycerol 3-phosphate (14-methyl-hexadecanoyl, anteiso-C17) => CDP-1,2-dianteisoheptadecanoylglycerol (14-methyl-hexadecanoyl, anteiso-C17) + Diphosphate  (cytoplasm)
   Genes: LBU_RS06155 or WP_003618579.1

60. anteisoheptadecanoyl-CDPdiacylglycerolsn-glycerol-3-phosphate 3-phosphatidyltransferase (PGSAAI17), EC 2.7.8.5
   CDP-1,2-dianteisoheptadecanoylglycerol (14-methyl-hexadecanoyl, anteiso-C17) + Glycerol 3-phosphate => CMP + proton + Phosphatidylglycerophosphate (14-methyl-hexadecanoyl, anteiso-C17)  (cytoplasm)
   Genes: LBU_RS02545 or WP_002877019.1

61. anteisoheptadecanoyl-Phosphatidylglycerophosphate phosphohydrolase (PGPPAI17), EC 3.1.3.27
   Water + Phosphatidylglycerophosphate (14-methyl-hexadecanoyl, anteiso-C17) => Phosphatidylglycerol (14-methyl-hexadecanoyl, anteiso-C17) + hydrogenphosphate  (cytoplasm)

62. anteisoheptadecanoyl-CDPdiacylglycerol-serine O-phosphatidyltransferase (PSSAAI17), EC 2.7.8.8
   CDP-1,2-dianteisoheptadecanoylglycerol (14-methyl-hexadecanoyl, anteiso-C17) + L-serine => CMP + proton + Phosphatidylserine (14-methyl-hexadecanoyl, anteiso-C17)  (cytoplasm)

63. anteisoheptadecanoyl-phosphatidylserine decarboxylase (PSDAI17), EC 4.1.1.65
   proton + Phosphatidylserine (14-methyl-hexadecanoyl, anteiso-C17) => Carbon dioxide + Phosphatidylethanolamine (14-methyl-hexadecanoyl, anteiso-C17)  (cytoplasm)

64. anteisoheptadecanoyl-glycerol-3-phosphate O-acyltransferase (G3PATAI17), EC 2.3.1.15
   fa12coa,Anteiso-C17:0 CoA Anteisoheptadecanoyl-CoA + Glycerol 3-phosphate => 1-anteisoheptadecanoyl-sn-glycerol 3-phosphate (14-methyl-hexadecanoyl, anteiso-C17) + Coenzyme A  (cytoplasm)
   Genes: LBU_RS06370 and LBU_RS04520

65. apolipoprotein N acyl transferase (APAT), EC 2.3.1.-
   Acetyl-CoA + Water + 2,3,4,5-Tetrahydrodipicolinate <=> N Acetyl L 2 amino 6 oxopimelate + Coenzyme A  (cytoplasm)
   Genes: 353496.3.1024.peg or 353496.3.1189.peg or 353496.3.405.peg

66. CTP:D-fructose-6-phosphate 1-phosphotransferase (CTPF6PT)
   CTP + D-Fructose 6-phosphate <=> CDP + D-Fructose 1,6-bisphosphate + proton  (cytoplasm)
   Genes: LBU_RS09565 or LBU_RS09560

67. diacylglycerol kinase (n-C12:0) (DAGK120), EC 2.7.1.107
   1,2-Diacyl-sn-glycerol (didodecanoyl, n-C12:0) + ATP => ADP + proton + 1,2-didodecanoyl-sn-glycerol 3-phosphate  (cytoplasm)
   Genes: WP_003619258.1 or WP_014564641.1

68. CDP-diacylglycerol synthetase (n-C12:0) (DASYN120), EC 2.7.7.41
   CTP + proton + 1,2-didodecanoyl-sn-glycerol 3-phosphate => CDP-1,2-didodecanoylglycerol + Diphosphate  (cytoplasm)
   Genes: WP_003618579.1 or LBU_RS06155

69. Phosphatidylglycerol synthase (n-C12:0) (PGSA120), EC 2.7.8.5
   CDP-1,2-didodecanoylglycerol + Glycerol 3-phosphate => CMP + proton + Phosphatidylglycerophosphate (didodecanoyl, n-C12:0)  (cytoplasm)
   Genes: WP_002877019.1 or LBU_RS02545

70. diacylglycerol kinase (n-C14:0) (DAGK140), EC 2.7.1.107
   1,2-Diacyl-sn-glycerol (ditetradecanoyl, n-C14:0) + ATP => ADP + proton + 1,2-ditetradecanoyl-sn-glycerol 3-phosphate  (cytoplasm)
   Genes: WP_003619258.1 or WP_014564641.1

71. diacylglycerol kinase (n-C14:1) (DAGK141), EC 2.7.1.107
   1,2-Diacyl-sn-glycerol (ditetradec-7-enoyl, n-C14:1) + ATP => ADP + proton + 1,2-ditetradec-7-enoyl-sn-glycerol 3-phosphate  (cytoplasm)
   Genes: WP_003619258.1 or WP_014564641.1

72. CDP-diacylglycerol synthetase (n-C14:1) (DASYN141), EC 2.7.7.41
   CTP + proton + 1,2-ditetradec-7-enoyl-sn-glycerol 3-phosphate => CDP-1,2-ditetradec-7-enoylglycerol + Diphosphate  (cytoplasm)
   Genes: LBU_RS06155 or WP_003618579.1

73. Phosphatidylglycerol synthase (n-C14:1) (PGSA141), EC 2.7.8.5
   CDP-1,2-ditetradec-7-enoylglycerol + Glycerol 3-phosphate => CMP + proton + Phosphatidylglycerophosphate (ditetradec-7-enoyl, n-C14:1)  (cytoplasm)
   Genes: LBU_RS02545 or WP_002877019.1

74. diacylglycerol kinase (n-C16:0) (DAGK160), EC 2.7.1.107
   1,2-Diacyl-sn-glycerol (dihexadecanoyl, n-C16:0) + ATP => ADP + proton + 1,2-dihexadecanoyl-sn-glycerol 3-phosphate  (cytoplasm)
   Genes: WP_003619258.1 or WP_014564641.1

75. diacylglycerol kinase (n-C16:1) (DAGK161), EC 2.7.1.107
   1,2-Diacyl-sn-glycerol (dihexadec-9-enoyl, n-C16:1) + ATP => ADP + proton + 1,2-dihexadec-9-enoyl-sn-glycerol 3-phosphate  (cytoplasm)
   Genes: WP_014564641.1 or WP_003619258.1

76. CDP-diacylglycerol synthetase (n-C16:1) (DASYN161), EC 2.7.7.41
   CTP + proton + 1,2-dihexadec-9-enoyl-sn-glycerol 3-phosphate => CDP-1,2-dihexadec-9-enoylglycerol + Diphosphate  (cytoplasm)
   Genes: LBU_RS06155 or WP_003618579.1

77. Phosphatidylglycerol synthase (n-C16:1) (PGSA161), EC 2.7.8.5
   CDP-1,2-dihexadec-9-enoylglycerol + Glycerol 3-phosphate => CMP + proton + Phosphatidylglycerophosphate (dihexadec-9-enoyl, n-C16:1)  (cytoplasm)
   Genes: LBU_RS02545 or WP_002877019.1

78. diacylglycerol kinase (n-C18:0) (DAGK180), EC 2.7.1.107
   1,2-Diacyl-sn-glycerol (dioctadecanoyl, n-C18:0) + ATP => ADP + proton + 1,2-dioctadecanoyl-sn-glycerol 3-phosphate  (cytoplasm)
   Genes: WP_003619258.1 or WP_014564641.1

79. diacylglycerol kinase (n-C18:1) (DAGK181), EC 2.7.1.107
   1,2-Diacyl-sn-glycerol (dioctadec-11-enoyl, n-C18:1) + ATP => ADP + proton + 1,2-dioctadec-11-enoyl-sn-glycerol 3-phosphate  (cytoplasm)
   Genes: WP_003619258.1 or WP_014564641.1

80. CDP-diacylglycerol synthetase (n-C18:1) (DASYN181), EC 2.7.7.41
   CTP + proton + 1,2-dioctadec-11-enoyl-sn-glycerol 3-phosphate => CDP-1,2-dioctadec-11-enoylglycerol + Diphosphate  (cytoplasm)
   Genes: WP_003618579.1 or LBU_RS06155

81. Phosphatidylglycerol synthase (n-C18:1) (PGSA181), EC 2.7.8.5
   CDP-1,2-dioctadec-11-enoylglycerol + Glycerol 3-phosphate => CMP + proton + Phosphatidylglycerophosphate (dioctadec-11-enoyl, n-C18:1)  (cytoplasm)
   Genes: WP_002877019.1 or LBU_RS02545

82. Ethanolamine-Phosphate Cytidylyltransferase (EPCTX), EC 2.7.7.14
   (2-Aminoethyl)phosphonate + CTP + proton => CMP-2-aminoethylphosphonate + Diphosphate  (cytoplasm)
   Genes: LBU_RS06830

83. Glycerophosphodiester Phosphodiesterase (Glycerophosphocholine) (GPDDA1), EC 3.1.4.2, 3.1.4.46
   sn-Glycero-3-phosphocholine + Water => Choline + Glycerol 3-phosphate + proton  (cytoplasm)
   Genes: LBU_RS08415 or WP_004560869.1 or LBU_RS08425 or WP_014565299.1

84. Choline dehydrogenase (NADP) (CHOLDH)
   Choline + Nicotinamide adenine dinucleotide phosphate <=> betaine aldehyde + proton + Nicotinamide adenine dinucleotide phosphate - reduced  (cytoplasm)
   Genes: WP_049821301.1 or LBU_RS03940 or LBU_RS03945

85. Choline Kinase (CHOLK), EC 2.7.1.32
   ATP + Choline => ADP + choline phosphate(1-) + proton  (cytoplasm)
   Genes: WP_003620126.1 or LBU_RS04555

86. glycerol-3-phosphate acyltransferase (C12:0) (G3PAT120), EC 2.3.1.15
   Dodecanoyl-ACP (n-C12:0ACP) + Glycerol 3-phosphate => 1-acyl-sn-glycerol 3-phosphate(2-) + acyl carrier protein  (cytoplasm)
   Genes: LBU_RS04520 and LBU_RS06370

87. 1-tetradecanoyl-sn-glycerol 3-phosphate O-acyltransferase (n-C12:0) (AGPAT120), EC 2.3.1.51
   1-acyl-sn-glycerol 3-phosphate(2-) + Dodecanoyl-ACP (n-C12:0ACP) => acyl carrier protein + 1,2-didodecanoyl-sn-glycerol 3-phosphate  (cytoplasm)
   Genes: WP_003618565.1 or LBU_RS06190

88. glycerol-3-phosphate acyltransferase (C14:0) (G3PAT140), EC 2.3.1.15
   Glycerol 3-phosphate + Myristoyl-ACP (n-C14:0ACP) => 1-tetradecanoyl-sn-glycerol 3-phosphate + acyl carrier protein  (cytoplasm)
   Genes: LBU_RS04520 and LBU_RS06370

89. 1-tetradecanoyl-sn-glycerol 3-phosphate O-acyltransferase (n-C14:0) (AGPAT140), EC 2.3.1.51
   1-tetradecanoyl-sn-glycerol 3-phosphate + Myristoyl-ACP (n-C14:0ACP) => acyl carrier protein + 1,2-ditetradecanoyl-sn-glycerol 3-phosphate  (cytoplasm)
   Genes: LBU_RS06190 or WP_003618565.1

90. glycerol-3-phosphate acyltransferase (C14:1) (G3PAT141), EC 2.3.1.15
   Glycerol 3-phosphate + cis-tetradec-7-enoyl-[acyl-carrier protein] (n-C14:1) => 1-tetradec-7-enoyl-sn-glycerol 3-phosphate + acyl carrier protein  (cytoplasm)
   Genes: LBU_RS04520 and LBU_RS06370

91. 1-tetradec-7-enoyl-sn-glycerol 3-phosphate O-acyltransferase (n-C14:1) (AGPAT141), EC 2.3.1.51
   1-tetradec-7-enoyl-sn-glycerol 3-phosphate + cis-tetradec-7-enoyl-[acyl-carrier protein] (n-C14:1) => acyl carrier protein + 1,2-ditetradec-7-enoyl-sn-glycerol 3-phosphate  (cytoplasm)
   Genes: LBU_RS06190 or WP_003618565.1

92. glycerol-3-phosphate acyltransferase (C16:0) (G3PAT160), EC 2.3.1.15
   Glycerol 3-phosphate + Palmitoyl-ACP (n-C16:0ACP) => 1-hexadecanoyl-sn-glycerol 3-phosphate + acyl carrier protein  (cytoplasm)
   Genes: LBU_RS04520 and LBU_RS06370

93. 1-hexadecanoyl-sn-glycerol 3-phosphate O-acyltransferase (n-C16:0) (AGPAT160), EC 2.3.1.51
   1-hexadecanoyl-sn-glycerol 3-phosphate + Palmitoyl-ACP (n-C16:0ACP) => acyl carrier protein + 1,2-dihexadecanoyl-sn-glycerol 3-phosphate  (cytoplasm)
   Genes: WP_003618565.1 or LBU_RS06190

94. glycerol-3-phosphate acyltransferase (C16:1) (G3PAT161), EC 2.3.1.15
   Glycerol 3-phosphate + cis-hexadec-9-enoyl-[acyl-carrier protein] (n-C16:1) => 1-hexadec-9-enoyl-sn-glycerol 3-phosphate + acyl carrier protein  (cytoplasm)
   Genes: LBU_RS04520 and LBU_RS06370

95. 1-hexadec-7-enoyl-sn-glycerol 3-phosphate O-acyltransferase (n-C16:1) (AGPAT161), EC 2.3.1.51
   1-hexadec-9-enoyl-sn-glycerol 3-phosphate + cis-hexadec-9-enoyl-[acyl-carrier protein] (n-C16:1) => acyl carrier protein + 1,2-dihexadec-9-enoyl-sn-glycerol 3-phosphate  (cytoplasm)
   Genes: WP_003618565.1 or LBU_RS06190

96. glycerol-3-phosphate acyltransferase (C18:0) (G3PAT180), EC 2.3.1.15
   Glycerol 3-phosphate + Octadecanoyl-ACP (n-C18:0ACP) => 1-octadecanoyl-sn-glycerol 3-phosphate + acyl carrier protein  (cytoplasm)
   Genes: LBU_RS04520 and LBU_RS06370

97. 1-octadecanoyl-sn-glycerol 3-phosphate O-acyltransferase (n-C18:0) (AGPAT180), EC 2.3.1.51
   1-octadecanoyl-sn-glycerol 3-phosphate + Octadecanoyl-ACP (n-C18:0ACP) => acyl carrier protein + 1,2-dioctadecanoyl-sn-glycerol 3-phosphate  (cytoplasm)
   Genes: WP_003618565.1 or LBU_RS06190

98. glycerol-3-phosphate acyltransferase (C18:1) (G3PAT181), EC 2.3.1.15
   Glycerol 3-phosphate + cis-octadec-11-enoyl-[acyl-carrier protein] (n-C18:1) => 1-octadec-11-enoyl-sn-glycerol 3-phosphate + acyl carrier protein  (cytoplasm)
   Genes: LBU_RS04520 and LBU_RS06370

99. 1-octadec-7-enoyl-sn-glycerol 3-phosphate O-acyltransferase (n-C18:1) (AGPAT181), EC 2.3.1.51
   1-octadec-11-enoyl-sn-glycerol 3-phosphate + cis-octadec-11-enoyl-[acyl-carrier protein] (n-C18:1) => acyl carrier protein + 1,2-dioctadec-11-enoyl-sn-glycerol 3-phosphate  (cytoplasm)
   Genes: LBU_RS06190 or WP_003618565.1

100. glycerol-3-phosphate cytidylyltransferase (G3PCT), EC 2.7.7.39
   CTP + Glycerol 3-phosphate + proton => CDPglycerol + Diphosphate  (cytoplasm)
   Genes: WP_003616083.1 or LBU_RS08500

101. Glycerol-3-Phosphate Dehydrogenase (NAD) (G3PD1), EC 1.1.1.94
   Glycerol 3-phosphate + Nicotinamide adenine dinucleotide <=> Dihydroxyacetone phosphate + proton + Nicotinamide adenine dinucleotide - reduced  (cytoplasm)
   Genes: LBU_RS08580 or LBU_RS02610 or LBU_RS08580 or LBU_RS02610

102. Alkaline Phosphatase (ALKP), EC 3.1.3.1
   Dihydroxyacetone phosphate + Water => glycerone + hydrogenphosphate  (cytoplasm)
   Genes: WP_014564748.1

103. Acyl-CoA:glycerone-phosphate O-acyltransferase (GPOAT)
   Acyl coenzyme A + Dihydroxyacetone phosphate <=> 1-acylglycerone 3-phosphate(2-) + Coenzyme A + proton  (cytoplasm)
   Genes: LBU_RS06665 or WP_011677901.1 or WP_014565113.1 or LBU_RS00390

104. glycerol-3-phosphate dehydrogenase (NADP) (G3PD2), EC 1.1.1.94
   Glycerol 3-phosphate + Nicotinamide adenine dinucleotide phosphate => Dihydroxyacetone phosphate + proton + Nicotinamide adenine dinucleotide phosphate - reduced  (cytoplasm)
   Genes: LBU_RS08580 or LBU_RS02610 or LBU_RS08580 or LBU_RS02610

105. glycerol-3-phosphate dehydrogenase (ubiquinone-8) (G3PD5), EC 1.1.99.5
   Glycerol 3-phosphate + Ubiquinone-8 => Dihydroxyacetone phosphate + Ubiquinol-8  (cytoplasm)
   Genes: WP_014565325.1 or WP_014564710.1

106. glycerol 3 phosphate dehydrogenase FAD (G3PD8), EC 1.1.5.3
   Flavin adenine dinucleotide oxidized + Glycerol 3-phosphate => Dihydroxyacetone phosphate + Flavin adenine dinucleotide reduced  (cytoplasm)
   Genes: WP_014565325.1 or WP_014564710.1

107. Glycerophosphodiester phosphodiesterase (Glycerophosphoethanolamine) (GPDDA2), EC 3.1.4.46
   sn-Glycero-3-phosphoethanolamine + Water => Ethanolamine + Glycerol 3-phosphate + proton  (cytoplasm)
   Genes: WP_004560869.1 or LBU_RS08415 or LBU_RS08425 or WP_014565299.1

108. Glycerophosphodiester phosphodiesterase (Glycerophosphoglycerol) (GPDDA4), EC 3.1.4.46
   Glycerophosphoglycerol + Water => Glycerol 3-phosphate + Glycerol + proton  (cytoplasm)
   Genes: WP_014565299.1 or WP_004560869.1 or LBU_RS08415 or LBU_RS08425

109. anteisoheptadecanoyl-Diacylglycerol kinase (IAHDGK), EC 2.7.1.107
   1,2-Dianteisoheptadecanoyl-sn-glycerol + ATP => ADP + proton + 1,2-dianteisoheptadecanoyl-sn-glycerol 3-phosphate (14-methyl-hexadecanoyl, anteiso-C17)  (cytoplasm)
   Genes: WP_003619258.1 or WP_014564641.1

110. anteisopentadecanoyl-Diacylglycerol kinase (IAPDGK), EC 2.7.1.107
   1,2-Dianteisopentadecanoyl-sn-glycerol + ATP => ADP + proton + 1,2-dianteisopentadecanoyl-sn-glycerol 3-phosphate (12-methyl-tetradecanoyl, anteiso-C15)  (cytoplasm)
   Genes: WP_014564641.1 or WP_003619258.1

111. isoheptadecanoyl-Diacylglycerol kinase (IHDGK), EC 2.7.1.107
   1,2-Diisoheptadecanoyl-sn-glycerol + ATP => ADP + proton + 1,2-diisoheptadecanoyl-sn-glycerol 3-phosphate (15-methyl-hexadecanoyl, iso-C17)  (cytoplasm)
   Genes: WP_014564641.1 or WP_003619258.1

112. isohexadecanoyl-Diacylglycerol kinase (IHXDGK), EC 2.7.1.107
   1,2-Diisohexadecanoyl-sn-glycerol + ATP => ADP + proton + 1,2-diisohexadecanoyl-sn-glycerol 3-phosphate (14-methyl-pentadecanoyl, iso-C16)  (cytoplasm)
   Genes: WP_003619258.1 or WP_014564641.1

113. isopentadecanoyl-Diacylglycerol kinase (IPDGK), EC 2.7.1.107
   1,2-Diisopentadecanoyl-sn-glycerol + ATP => ADP + proton + 1,2-diisopentadecanoyl-sn-glycerol 3-phosphate (13-methyl-tetradecanoyl, iso-C15)  (cytoplasm)
   Genes: WP_003619258.1 or WP_014564641.1

114. isotetradecanoyl-Diacylglycerol kinase (ITDGK), EC 2.7.1.107
   1,2-Diisotetradecanoyl-sn-glycerol + ATP => ADP + proton + 1,2-diisotetradecanoyl-sn-glycerol 3-phosphate (12-methyl-tridecanoyl, iso-C14)  (cytoplasm)
   Genes: WP_014564641.1 or WP_003619258.1

115. Lysolecithin 2,3-acylmutase (LPCHOL23AM)
   2-Acyl-Sn-Glycero-3-Phosphocholine <=> lysophosphatidylcholine  (cytoplasm)
   Genes: WP_003622739.1 or LBU_RS02780

116. CTP:N-methylethanolamine-phosphate cytidylyltransferase (MEAPCT)
   N-methylethanolaminium phosphate(1-) + CTP + proton <=> CDP-N-methylethanolamine + Diphosphate  (cytoplasm)
   Genes: LBU_RS08505

117. Phosphoethanolamine Cytidyltransferase (PETHCT), EC 2.7.7.14
   CTP + O-phosphonatoethanaminium(1-) + proton => CDP-ethanolamine(1-) + Diphosphate  (cytoplasm)
   Genes: LBU_RS06830

118. Alkyl Acylglycerol Phosphoethanolamine Transferase (AGLPET)
   1-alkyl 2-acylglycerol + CDP-ethanolamine(1-) + proton => 1-alkyl 2-acylglycerol 3-phosphoethanolamine + CMP + Water  (cytoplasm)
   Genes: LBU_RS03195 or WP_003619167.1

Genes: LBU_RS03870, WP_003618565.1, LBU_RS06190, LBU_RS03195, WP_003619167.1, WP_014564748.1, 353496.3.1024.peg, 353496.3.1189.peg, 353496.3.405.peg, WP_049821301.1, LBU_RS03940, LBU_RS03945, WP_003620126.1, LBU_RS04555, LBU_RS00670, LBU_RS09565, LBU_RS09560, WP_003619258.1, WP_014564641.1, WP_003618579.1, LBU_RS06155, LBU_RS06830, LBU_RS04520, LBU_RS06370, WP_003616083.1, LBU_RS08500, LBU_RS08580, LBU_RS02610, WP_014565325.1, WP_014564710.1, LBU_RS08415, WP_004560869.1, LBU_RS08425, WP_014565299.1, LBU_RS06665, WP_011677901.1, WP_014565113.1, LBU_RS00390, WP_003622739.1, LBU_RS02780, LBU_RS08505, WP_002877019.1, LBU_RS02545